A KEGG organism pathway
Organism: Staphylococcus aureus subsp. aureus 55/2053 (Prokaryotes > Bacteria > Bacilli > Staphylococcus)
The steps and any description are KEGG's general ones. This genome's genes are matched to them by orthology.

## Reactions
* Succinate <=> Fumarate. Quinone + Succinate <=> Hydroquinone + Fumarate (R02164, EC 1.3.5.1). Catalysed by succinate dehydrogenase flavoprotein subunit: SAAG_02256; succinate dehydrogenase cytochrome b subunit: SAAG_02255.
* Fumarate <=> (S)-Malate. (S)-Malate <=> Fumarate + H2O (R01082, EC 4.2.1.2). Catalysed by fumarate hydratase, class II: SAAG_01752.
* Pyruvate => Oxaloacetate. ATP + Pyruvate + HCO3- <=> ADP + Orthophosphate + Oxaloacetate (R00344, EC 6.4.1.1). Catalysed by pyruvate carboxylase: SAAG_02223.

This pathway is Carbon fixation pathways in prokaryotes - Staphylococcus aureus subsp. aureus 55/2053.
KEGG pathway saua00720
Class: Metabolism > Energy metabolism

## Modules complete in this genome
* Phosphate acetyltransferase-acetate kinase pathway, acetyl-CoA => acetate (M00579)
